One subsystem of Path2Models BMID000000142689, a genome-scale metabolic model of Mycoplasma gallisepticum NC96_1596-4-2P: 4 reactions and 3 genes.
The model assigns no subsystems; reactions are grouped by the KEGG pathway of their KEGG reaction, so a group may be only a fragment of its pathway. Arrows are two-way because the pipeline did not curate directions.

1. Methylthioadenosine methylthioribohydrolase, EC 3.2.2.16, 3.2.2.9
   adenine + 5-S-methyl-5-thio-alpha-D-ribofuranose ⇌ 5'-S-methyl-5'-thioadenosine + H2O  (intracellular)
   Genes: HFMG96NCA_3264

2. ATP:L-methionine S-adenosyltransferase, EC 2.5.1.6
   H2O + ATP + L-methionine zwitterion ⇌ diphosphate(3-) + S-adenosyl-L-methionine + phosphate  (intracellular)
   Genes: HFMG96NCA_3667

3. S-Adenosyl-L-homocysteine homocysteinylribohydrolase, EC 3.2.2.9
   adenine + S-(5-deoxy-D-ribos-5-yl)-L-homocysteine zwitterion ⇌ S-adenosyl-L-homocysteine + H2O  (intracellular)
   Genes: HFMG96NCA_3264

4. 3-Mercaptolactate:NAD+ oxidoreductase, EC 1.1.1.27
   H(+) + NADH(2-) + 3-mercaptopyruvate ⇌ NAD(+) + 3-Mercaptolactate  (intracellular)
   Genes: HFMG96NCA_0475

Genes: HFMG96NCA_3264, HFMG96NCA_3667, HFMG96NCA_0475

Subsystem: Cysteine and methionine metabolism